A KEGG organism pathway
Organism: Pseudonocardia sp. EC080619-01 (Prokaryotes > Bacteria > Actinomycetota > Pseudonocardia) (part 3 of 10)
The steps and any description are KEGG's general ones. This genome's genes are matched to them by orthology.

## Reaction sequence 22
1. UDP <=> dUDP. Reaction R02018 (AD017_05035, AD017_16040, AD017_01180, AD017_16035, AD017_17065), as in step 7 of reaction sequence 16.
2. dUDP <=> dUTP. Reaction R02331 (AD017_21000), as in step 8 of reaction sequence 16.
3. dUTP <=> dUMP. dUTP + H2O <=> dUMP + Diphosphate (R02100, EC 3.6.1.23). Catalysed by dUTP diphosphatase: AD017_01400.
4. dUMP <=> dTMP. 5,10-Methylenetetrahydrofolate + dUMP + NADPH + H+ <=> Tetrahydrofolate + dTMP + NADP+ (R06613, EC 2.1.1.148). Catalysed by thymidylate synthase (FAD): thyX (AD017_05345).
5. dTMP <=> dTDP. ATP + dTMP <=> ADP + dTDP (R02094, EC 2.7.4.9). Catalysed by dTMP kinase: AD017_14355, AD017_18235.
6. dTDP <=> dTTP. ATP + dTDP <=> ADP + dTTP (R02093, EC 2.7.4.6). Catalysed by nucleoside-diphosphate kinase: AD017_21000.

## Reaction sequence 23
1. L-Glutamate <=> N-Acetyl-L-glutamate. Acetyl-CoA + L-Glutamate <=> CoA + N-Acetyl-L-glutamate (R00259, EC 2.3.1.1). Catalysed by amino-acid N-acetyltransferase: AD017_05285; glutamate N-acetyltransferase / amino-acid N-acetyltransferase: AD017_01090.
2. N-Acetyl-L-glutamate <=> N-Acetyl-L-glutamate 5-phosphate. ATP + N-Acetyl-L-glutamate <=> ADP + N-Acetyl-L-glutamate 5-phosphate (R02649, EC 2.7.2.8). Catalysed by acetylglutamate kinase: AD017_01085.
3. N-Acetyl-L-glutamate 5-phosphate <=> N-Acetyl-L-glutamate 5-semialdehyde. N-Acetyl-L-glutamate 5-semialdehyde + Orthophosphate + NADP+ <=> N-Acetyl-L-glutamate 5-phosphate + NADPH + H+ (R03443, EC 1.2.1.38). Catalysed by N-acetyl-gamma-glutamyl-phosphate reductase: AD017_01095.
4. N-Acetyl-L-glutamate 5-semialdehyde <=> N-Acetylornithine. N-Acetylornithine + 2-Oxoglutarate <=> N-Acetyl-L-glutamate 5-semialdehyde + L-Glutamate (R02283, EC 2.6.1.11). Catalysed by acetylornithine/N-succinyldiaminopimelate aminotransferase: AD017_01080.
5. N-Acetylornithine <=> L-Ornithine. N-Acetylornithine + L-Glutamate <=> L-Ornithine + N-Acetyl-L-glutamate (R02282, EC 2.3.1.35). Catalysed by glutamate N-acetyltransferase / amino-acid N-acetyltransferase: AD017_01090.

## Reaction sequence 24
1. IMP <=> Xanthosine 5'-phosphate. IMP + NAD+ + H2O <=> Xanthosine 5'-phosphate + NADH + H+ (R01130, EC 1.1.1.205). Catalysed by IMP dehydrogenase: AD017_17580, AD017_17595.
2. Xanthosine 5'-phosphate <=> GMP. ATP + Xanthosine 5'-phosphate + Ammonia <=> AMP + Diphosphate + GMP (R01230, EC 6.3.5.2). Catalysed by GMP synthase (glutamine-hydrolysing): guaA (AD017_17625). Alternatively: ATP + Xanthosine 5'-phosphate + L-Glutamine + H2O <=> AMP + Diphosphate + GMP + L-Glutamate (R01231, EC 6.3.5.2). Catalysed by GMP synthase (glutamine-hydrolysing): guaA.
3. GMP <=> GDP. ATP + GMP <=> ADP + GDP (R00332, EC 2.7.4.8). Catalysed by guanylate kinase: AD017_24675.
4. GDP <=> GTP. ATP + GDP <=> ADP + GTP (R00330, EC 2.7.4.6). Catalysed by nucleoside-diphosphate kinase: AD017_21000.

## Reaction sequence 25
1. UMP <=> UDP. ATP + UMP <=> ADP + UDP (R00158, EC 2.7.4.22). Catalysed by uridylate kinase: pyrH (AD017_26755).
2. UDP <=> UTP. ATP + UDP <=> ADP + UTP (R00156, EC 2.7.4.6). Catalysed by nucleoside-diphosphate kinase: AD017_21000.
3. UTP <=> CTP. ATP + UTP + Ammonia <=> ADP + Orthophosphate + CTP (R00571, EC 6.3.4.2). Catalysed by CTP synthase: AD017_00990. Alternatively: ATP + UTP + L-Glutamine + H2O <=> ADP + Orthophosphate + CTP + L-Glutamate (R00573, EC 6.3.4.2). Catalysed by CTP synthase: AD017_00990.
4. CTP <=> CDP. ATP + CDP <=> ADP + CTP (R00570, EC 2.7.4.6). Catalysed by nucleoside-diphosphate kinase: AD017_21000.

## Reaction sequence 26
1. L-Aspartate <=> 4-Phospho-L-aspartate. Reaction R00480 (AD017_11655), as in step 1 of reaction sequence 9.
2. 4-Phospho-L-aspartate <=> L-Aspartate 4-semialdehyde. Reaction R02291 (AD017_11650), as in step 2 of reaction sequence 9.
3. L-Aspartate 4-semialdehyde <=> L-2,4-Diaminobutanoate. L-Glutamate + L-Aspartate 4-semialdehyde <=> 2-Oxoglutarate + L-2,4-Diaminobutanoate (R06977, EC 2.6.1.76). Catalysed by diaminobutyrate-2-oxoglutarate transaminase: AD017_15520.
4. L-2,4-Diaminobutanoate <=> N(gamma)-Acetyldiaminobutyrate. L-2,4-Diaminobutanoate + Acetyl-CoA <=> N(gamma)-Acetyldiaminobutyrate + CoA (R06978, EC 2.3.1.178). Catalysed by L-2,4-diaminobutyric acid acetyltransferase: AD017_15515.
5. N(gamma)-Acetyldiaminobutyrate <=> Ectoine. N(gamma)-Acetyldiaminobutyrate <=> H2O + Ectoine (R06979, EC 4.2.1.108). Catalysed by L-ectoine synthase: ectC (AD017_15525).

## Reaction sequence 27
1. D-Glucuronate <=> D-Fructuronate (R01482, EC 5.3.1.12). Catalysed by glucuronate isomerase: AD017_26990.
2. D-Fructuronate <=> D-Mannonate. D-Mannonate + NAD+ <=> D-Fructuronate + NADH + H+ (R02454, EC 1.1.1.57). Catalysed by fructuronate reductase: AD017_20715, AD017_23330, AD017_27020.
3. D-Mannonate <=> 2-Dehydro-3-deoxy-D-gluconate. D-Mannonate <=> 2-Dehydro-3-deoxy-D-gluconate + H2O (R05606, EC 4.2.1.8). Catalysed by mannonate dehydratase: AD017_20710, AD017_23325.
4. 2-Dehydro-3-deoxy-D-gluconate <=> 2-Dehydro-3-deoxy-6-phospho-D-gluconate. ATP + 2-Dehydro-3-deoxy-D-gluconate <=> ADP + 2-Dehydro-3-deoxy-6-phospho-D-gluconate (R01541, EC 2.7.1.45). Catalysed by 2-dehydro-3-deoxygluconokinase: AD017_09685, AD017_20730.
5. 2-Dehydro-3-deoxy-6-phospho-D-gluconate <=> Pyruvate + D-Glyceraldehyde 3-phosphate. 2-Dehydro-3-deoxy-6-phospho-D-gluconate <=> D-Glyceraldehyde 3-phosphate + Pyruvate (R05605, EC 4.1.2.14). Catalysed by 2-dehydro-3-deoxyphosphogluconate aldolase / (4S)-4-hydroxy-2-oxoglutarate aldolase: AD017_00005, AD017_25230.

## Reaction sequence 28
1. L-Aspartate <=> Iminoaspartate. L-Aspartate + Oxygen <=> Iminoaspartate + Hydrogen peroxide (R00481, EC 1.4.3.16). Catalysed by L-aspartate oxidase: AD017_02645.
2. Iminoaspartate <=> Quinolinate. Quinolinate + 2 H2O + Orthophosphate <=> Iminoaspartate + Glycerone phosphate (R04292, EC 2.5.1.72). Catalysed by quinolinate synthase: AD017_02650.
3. Quinolinate <=> Nicotinate D-ribonucleotide. Nicotinate D-ribonucleotide + Diphosphate + CO2 <=> Quinolinate + 5-Phospho-alpha-D-ribose 1-diphosphate (R03348, EC 2.4.2.19). Catalysed by nicotinate-nucleotide pyrophosphorylase (carboxylating): AD017_02640.
4. Nicotinate D-ribonucleotide <=> Deamino-NAD+. ATP + Nicotinate D-ribonucleotide <=> Diphosphate + Deamino-NAD+ (R03005, EC 2.7.7.18). Catalysed by nicotinate-nucleotide adenylyltransferase: AD017_21235.
5. Deamino-NAD+ <=> NAD+. ATP + Deamino-NAD+ + L-Glutamine + H2O <=> AMP + Diphosphate + NAD+ + L-Glutamate (R00257, EC 6.3.5.1). Catalysed by NAD+ synthase (glutamine-hydrolysing): nadE (AD017_18630).

## Reaction sequence 29
1. L-Valine <=> 3-Methyl-2-oxobutanoic acid. Reaction R01214 (AD017_22760), as in step 5 of reaction sequence 6.
2. 3-Methyl-2-oxobutanoic acid <=> 2-Dehydropantoate. 5,10-Methylenetetrahydrofolate + 3-Methyl-2-oxobutanoic acid + H2O <=> Tetrahydrofolate + 2-Dehydropantoate (R01226, EC 2.1.2.11). Catalysed by 3-methyl-2-oxobutanoate hydroxymethyltransferase: AD017_03065.
3. 2-Dehydropantoate <=> (R)-Pantoate. (R)-Pantoate + NADP+ <=> 2-Dehydropantoate + NADPH + H+ (R02472, EC 1.1.1.169). Catalysed by 2-dehydropantoate 2-reductase: AD017_13880.
4. New starting compound: L-Aspartate <=> beta-Alanine. L-Aspartate <=> beta-Alanine + CO2 (R00489, EC 4.1.1.11). Catalysed by aspartate 1-decarboxylase: AD017_04805, AD017_14965.
5. (R)-Pantoate + beta-Alanine <=> Pantothenate. ATP + (R)-Pantoate + beta-Alanine <=> AMP + Diphosphate + Pantothenate (R02473, EC 6.3.2.1). Catalysed by pantoate--beta-alanine ligase: AD017_14960.

## Reaction sequence 30
1. Pantothenate <=> D-4'-Phosphopantothenate. ATP + Pantothenate <=> ADP + D-4'-Phosphopantothenate (R03018, EC 2.7.1.33). Catalysed by type I pantothenate kinase: AD017_27725; type III pantothenate kinase: AD017_14970.
2. D-4'-Phosphopantothenate <=> (R)-4'-Phosphopantothenoyl-L-cysteine. CTP + D-4'-Phosphopantothenate + L-Cysteine <=> CMP + Diphosphate + (R)-4'-Phosphopantothenoyl-L-cysteine (R04231, EC 6.3.2.5). Catalysed by phosphopantothenoylcysteine decarboxylase / phosphopantothenate---cysteine ligase: AD017_24685.
3. (R)-4'-Phosphopantothenoyl-L-cysteine <=> Pantetheine 4'-phosphate. (R)-4'-Phosphopantothenoyl-L-cysteine <=> Pantetheine 4'-phosphate + CO2 (R03269, EC 4.1.1.36). Catalysed by phosphopantothenoylcysteine decarboxylase / phosphopantothenate---cysteine ligase: AD017_24685.
4. Pantetheine 4'-phosphate <=> Dephospho-CoA. ATP + Pantetheine 4'-phosphate <=> Diphosphate + Dephospho-CoA (R03035, EC 2.7.7.3). Catalysed by pantetheine-phosphate adenylyltransferase: AD017_05990.
5. Dephospho-CoA <=> CoA. ATP + Dephospho-CoA <=> ADP + CoA (R00130, EC 2.7.1.24). Catalysed by dephospho-CoA kinase: coaE (AD017_01290).

## Reaction sequence 31
1. Choline <=> Betaine aldehyde. Choline + Acceptor <=> Betaine aldehyde + Reduced acceptor (R01025, EC 1.1.99.1). Catalysed by choline dehydrogenase: AD017_01820. Alternatively: Choline + Oxygen <=> Betaine aldehyde + Hydrogen peroxide (R01022, EC 1.1.3.17). Catalysed by choline oxidase: AD017_21830.
2. Betaine aldehyde <=> Betaine. Betaine aldehyde + NAD+ + H2O <=> Betaine + NADH + 2 H+ (R02565, EC 1.2.1.8). Catalysed by betaine-aldehyde dehydrogenase: AD017_21820. Alternatively: Betaine aldehyde + NADP+ + H2O <=> Betaine + NADPH + 2 H+ (R02566, EC 1.2.1.8). Catalysed by betaine-aldehyde dehydrogenase: AD017_21820. Alternatively: Betaine aldehyde + Oxygen + H2O <=> Betaine + Hydrogen peroxide (R08211, EC 1.1.3.17). Catalysed by choline oxidase: AD017_21830.

## Reaction sequence 32
1. D-Fructose 6-phosphate <=> D-Mannose 6-phosphate. D-Mannose 6-phosphate <=> D-Fructose 6-phosphate (R00772, EC 5.3.1.8). Catalysed by mannose-6-phosphate isomerase: AD017_18185.
2. D-Mannose 6-phosphate <=> D-Mannose 1-phosphate (R01818, EC 5.4.2.8). Catalysed by phosphomannomutase: AD017_17885, manB (AD017_18170).
3. D-Mannose 1-phosphate <=> GDP-mannose. GTP + D-Mannose 1-phosphate <=> Diphosphate + GDP-mannose (R00885, EC 2.7.7.13). Catalysed by mannose-1-phosphate guanylyltransferase: AD017_18125.
4. GDP-mannose <=> GDP-4-dehydro-6-deoxy-D-mannose. GDP-mannose <=> GDP-4-dehydro-6-deoxy-D-mannose + H2O (R00888, EC 4.2.1.47). Catalysed by GDPmannose 4,6-dehydratase: AD017_25835.
5. GDP-4-dehydro-6-deoxy-D-mannose <=> GDP-4-amino-4,6-dideoxy-alpha-D-mannose. GDP-4-amino-4,6-dideoxy-alpha-D-mannose + 2-Oxoglutarate <=> GDP-4-dehydro-6-deoxy-D-mannose + L-Glutamate (R10460, EC 2.6.1.102). Catalysed by perosamine synthetase: AD017_25870.

## Reaction sequence 33
1. L-Methionine <=> S-Adenosyl-L-methionine. Orthophosphate + Diphosphate + S-Adenosyl-L-methionine <=> ATP + L-Methionine + H2O (R00177, EC 2.5.1.6). Catalysed by S-adenosylmethionine synthetase: AD017_24695.
2. S-Adenosyl-L-methionine <=> S-Adenosyl-L-homocysteine. S-Adenosyl-L-methionine + DNA cytosine <=> S-Adenosyl-L-homocysteine + 5-Methylcytosine in DNA (R04858, EC 2.1.1.37). Catalysed by DNA (cytosine-5)-methyltransferase 1: AD017_04515.
3. S-Adenosyl-L-homocysteine <=> L-Homocysteine. S-Adenosyl-L-homocysteine + H2O <=> Adenosine + L-Homocysteine (R00192, EC 3.13.2.1). Catalysed by adenosylhomocysteinase: AD017_18225.
4. L-Serine + L-Homocysteine <=> L-Cystathionine. L-Serine + L-Homocysteine <=> L-Cystathionine + H2O (R01290, EC 4.2.1.22). Catalysed by cystathionine beta-synthase: AD017_09460, AD017_24075.

## Reaction sequence 34
1. IMP <=> N6-(1,2-Dicarboxyethyl)-AMP. GTP + IMP + L-Aspartate <=> GDP + Orthophosphate + N6-(1,2-Dicarboxyethyl)-AMP (R01135, EC 6.3.4.4). Catalysed by adenylosuccinate synthase: AD017_14245.
2. N6-(1,2-Dicarboxyethyl)-AMP <=> AMP. N6-(1,2-Dicarboxyethyl)-AMP <=> Fumarate + AMP (R01083, EC 4.3.2.2). Catalysed by adenylosuccinate lyase: AD017_11355.
3. AMP <=> ADP. ATP + AMP <=> 2 ADP (R00127, EC 2.7.4.3). Catalysed by adenylate kinase: AD017_17315.
4. ADP <=> ATP. ATP + NDP <=> ADP + Nucleoside triphosphate (R00331, EC 2.7.4.6). Catalysed by nucleoside-diphosphate kinase: AD017_21000.

## Reaction sequence 35
1. D-Ribulose 5-phosphate + Formaldehyde <=> D-arabino-Hex-3-ulose 6-phosphate (R05338, EC 4.1.2.43). Catalysed by 3-hexulose-6-phosphate synthase: AD017_00495, AD017_00535.
2. D-arabino-Hex-3-ulose 6-phosphate <=> D-Fructose 6-phosphate (R05339, EC 5.3.1.27). Catalysed by 6-phospho-3-hexuloisomerase: AD017_00525.
3. D-Fructose 6-phosphate <=> D-Fructose 1,6-bisphosphate. Reaction R00756 (AD017_00515, AD017_14865), as in step 3 of reaction sequence 7.
4. D-Fructose 1,6-bisphosphate <=> D-Glyceraldehyde 3-phosphate. Reaction R01068 (AD017_00465, AD017_14220), as in step 5 of reaction sequence 3.

## Reaction sequence 36
1. alpha-D-Glucose <=> alpha-D-Glucose 6-phosphate. Reaction R01786 (AD017_02965, AD017_03915), as in step 1 of reaction sequence 7. Alternatively: Reaction R02189 (AD017_28150), as in step 1 of reaction sequence 7.
2. alpha-D-Glucose 6-phosphate <=> D-Glucose 1-phosphate. D-Glucose 1-phosphate <=> alpha-D-Glucose 6-phosphate (R00959, EC 5.4.2.2). Catalysed by phosphoglucomutase: AD017_28145.
3. D-Glucose 1-phosphate <=> UDP-glucose. UTP + D-Glucose 1-phosphate <=> Diphosphate + UDP-glucose (R00289, EC 2.7.7.9). Catalysed by UTP--glucose-1-phosphate uridylyltransferase: AD017_09900.

## Reaction sequence 37
1. Glycine + Lipoylprotein <=> [Protein]-S8-aminomethyldihydrolipoyllysine + CO2 (R03425, EC 1.4.4.2). Catalysed by glycine cleavage system P protein (glycine dehydrogenase): AD017_27810.
2. [Protein]-S8-aminomethyldihydrolipoyllysine + Tetrahydrofolate <=> Dihydrolipoylprotein + 5,10-Methylenetetrahydrofolate + Ammonia (R04125, EC 2.1.2.10). Catalysed by glycine cleavage system T protein (aminomethyltransferase): AD017_22755.
3. Dihydrolipoylprotein <=> Lipoylprotein. Dihydrolipoylprotein + NAD+ <=> Lipoylprotein + NADH + H+ (R03815, EC 1.8.1.4). Catalysed by dihydrolipoyl dehydrogenase: AD017_22725, AD017_26600.
4. From the substrate of step 2: Glycine + Tetrahydrofolate <=> Ammonia + 5,10-Methylenetetrahydrofolate. Glycine + Tetrahydrofolate + NAD+ <=> 5,10-Methylenetetrahydrofolate + Ammonia + CO2 + NADH + H+ (R01221, EC 1.4.1.27). Catalysed by glycine cleavage system P protein (glycine dehydrogenase): AD017_27810; dihydrolipoyl dehydrogenase: AD017_22725, AD017_26600; glycine cleavage system T protein (aminomethyltransferase): AD017_22755; glycine cleavage system H protein: AD017_27835.

## Reaction sequence 38
1. D-Galactose <=> alpha-D-Galactose (R10619, EC 5.1.3.3). Catalysed by aldose 1-epimerase: AD017_28225.
2. alpha-D-Galactose <=> alpha-D-Galactose 1-phosphate. ATP + alpha-D-Galactose <=> ADP + alpha-D-Galactose 1-phosphate (R01092, EC 2.7.1.6). Catalysed by galactokinase: AD017_00025.
3. alpha-D-Galactose 1-phosphate + UDP-glucose <=> UDP-alpha-D-galactose + D-Glucose 1-phosphate. UDP-glucose + alpha-D-Galactose 1-phosphate <=> D-Glucose 1-phosphate + UDP-alpha-D-galactose (R00955, EC 2.7.7.12). Catalysed by UDPglucose--hexose-1-phosphate uridylyltransferase: AD017_22370.
4. UDP-alpha-D-galactose <=> UDP-glucose. UDP-glucose <=> UDP-alpha-D-galactose (R00291, EC 5.1.3.2). Catalysed by UDP-glucose 4-epimerase: AD017_03120, AD017_12790, AD017_16485.

## Reaction sequence 39
1. 3-Methyl-2-oxobutanoic acid + Acetyl-CoA <=> alpha-Isopropylmalate. alpha-Isopropylmalate + CoA <=> Acetyl-CoA + 3-Methyl-2-oxobutanoic acid + H2O (R01213, EC 2.3.3.13). Catalysed by 2-isopropylmalate synthase: AD017_11670.
2. alpha-Isopropylmalate => (2R,3S)-3-Isopropylmalate. alpha-Isopropylmalate <=> 2-Isopropylmaleate + H2O (R03968, EC 4.2.1.33). Catalysed by 3-isopropylmalate/(R)-2-methylmalate dehydratase large subunit: AD017_01605, AD017_19525; 3-isopropylmalate/(R)-2-methylmalate dehydratase small subunit: AD017_01600, AD017_19530. Then: (2R,3S)-3-Isopropylmalate <=> 2-Isopropylmaleate + H2O (R04001, EC 4.2.1.33). Catalysed by 3-isopropylmalate/(R)-2-methylmalate dehydratase large subunit: AD017_01605, AD017_19525; 3-isopropylmalate/(R)-2-methylmalate dehydratase small subunit: AD017_01600, AD017_19530.
3. (2R,3S)-3-Isopropylmalate <=> 4-Methyl-2-oxopentanoate. (2R,3S)-3-Isopropylmalate + NAD+ <=> (2S)-2-Isopropyl-3-oxosuccinate + NADH + H+ (R04426, EC 1.1.1.85). Catalysed by 3-isopropylmalate dehydrogenase: AD017_19480. Then: 4-Methyl-2-oxopentanoate + CO2 <=> (2S)-2-Isopropyl-3-oxosuccinate (R01652). Non-enzymatic.

## Reaction sequence 40
1. D-Glucose 1-phosphate <=> dTDP-glucose. dTTP + D-Glucose 1-phosphate <=> Diphosphate + dTDP-glucose (R02328, EC 2.7.7.24). Catalysed by glucose-1-phosphate thymidylyltransferase: AD017_19700, AD017_19840, AD017_31300.
2. dTDP-glucose <=> dTDP-4-oxo-6-deoxy-D-glucose. dTDP-glucose <=> dTDP-4-oxo-6-deoxy-D-glucose + H2O (R06513, EC 4.2.1.46). Catalysed by dTDP-glucose 4,6-dehydratase: AD017_19705, AD017_19850, AD017_31295.
3. dTDP-4-oxo-6-deoxy-D-glucose <=> dTDP-4-dehydro-beta-L-rhamnose (R06514, EC 5.1.3.13). Catalysed by dTDP-4-dehydrorhamnose 3,5-epimerase: AD017_19710, AD017_19775.
4. dTDP-4-dehydro-beta-L-rhamnose <=> dTDP-L-rhamnose. dTDP-L-rhamnose + NADP+ <=> dTDP-4-dehydro-beta-L-rhamnose + NADPH + H+ (R02777, EC 1.1.1.133). Catalysed by dTDP-4-dehydrorhamnose reductase: AD017_19845.

## Reaction sequence 41 (genes listed for only part of it)
1. D-Glucose 1-phosphate <=> UDP-glucose. Reaction R00289 (AD017_09900), as in step 3 of reaction sequence 36.
2. UDP-glucose <=> Amylose. UDP-glucose + Amylose <=> UDP + Amylose (R00292, EC 2.4.1.11). Catalysed by glycogen synthase: AD017_19220.
3. From the substrate of step 1: D-Glucose 1-phosphate <=> ADP-glucose. ATP + D-Glucose 1-phosphate <=> Diphosphate + ADP-glucose (R00948, EC 2.7.7.27). Catalysed by glucose-1-phosphate adenylyltransferase: AD017_09040.
4. ADP-glucose <=> Amylose. Reaction R02421. No gene is listed for this step.
5. Amylose <=> Starch (R02110, EC 2.4.1.18). Catalysed by 1,4-alpha-glucan branching enzyme: AD017_18995; 1,4-alpha-glucan branching enzyme: AD017_19225.

## Reaction sequence 42
1. Octanoyl-[acp] <=> [Lipoyl-carrier protein E2]-N6-octanoyl-L-lysine. Octanoyl-[acp] + Lipoyl-carrier protein E2 <=> [Lipoyl-carrier protein E2]-N6-octanoyl-L-lysine + Acyl-carrier protein (R12427, EC 2.3.1.181). Catalysed by lipoyl(octanoyl) transferase: AD017_22705.
2. [Lipoyl-carrier protein E2]-N6-octanoyl-L-lysine <=> Enzyme N6-(dihydrolipoyl)lysine. [Lipoyl-carrier protein E2]-N6-octanoyl-L-lysine + [Fe-S] cluster scaffold protein carrying a [4Fe-4S]2+ cluster + 2 S-Adenosyl-L-methionine + 2 Reduced [2Fe-2S] ferredoxin + 8 H+ <=> Enzyme N6-(dihydrolipoyl)lysine + [Fe-S] cluster scaffold protein + 2 Hydrogen sulfide + 4 Fe2+ + 2 L-Methionine + 2 5'-Deoxyadenosine + 2 Oxidized [2Fe-2S] ferredoxin (R12423, EC 2.8.1.8). Catalysed by lipoyl synthase: AD017_22685.
3. From the substrate of step 1: Octanoyl-[acp] <=> [Glycine cleavage system H]-N6-octanoyl-L-lysine. Octanoyl-[acp] + Glycine cleavage system H <=> [Glycine cleavage system H]-N6-octanoyl-L-lysine + Acyl-carrier protein (R12428, EC 2.3.1.181). Catalysed by lipoyl(octanoyl) transferase: AD017_22705.
4. [Glycine cleavage system H]-N6-octanoyl-L-lysine <=> Dihydrolipoylprotein. [Glycine cleavage system H]-N6-octanoyl-L-lysine + [Fe-S] cluster scaffold protein carrying a [4Fe-4S]2+ cluster + 2 S-Adenosyl-L-methionine + 2 Reduced [2Fe-2S] ferredoxin + 8 H+ <=> Dihydrolipoylprotein + [Fe-S] cluster scaffold protein + 2 Hydrogen sulfide + 4 Fe2+ + 2 L-Methionine + 2 5'-Deoxyadenosine + 2 Oxidized [2Fe-2S] ferredoxin (R12424, EC 2.8.1.8). Catalysed by lipoyl synthase: AD017_22685.

## Reaction sequence 43
1. 5-(2-Hydroxyethyl)-4-methylthiazole <=> 4-Methyl-5-(2-phosphooxyethyl)thiazole. ATP + 5-(2-Hydroxyethyl)-4-methylthiazole <=> ADP + 4-Methyl-5-(2-phosphooxyethyl)thiazole (R04448, EC 2.7.1.50). Catalysed by hydroxyethylthiazole kinase: AD017_31470.
2. New starting compound: 4-Amino-5-hydroxymethyl-2-methylpyrimidine <=> 4-Amino-2-methyl-5-(phosphooxymethyl)pyrimidine. ATP + 4-Amino-5-hydroxymethyl-2-methylpyrimidine <=> ADP + 4-Amino-2-methyl-5-(phosphooxymethyl)pyrimidine (R03471, EC 2.7.1.49). Catalysed by hydroxymethylpyrimidine/phosphomethylpyrimidine kinase: AD017_15810.
3. 4-Amino-2-methyl-5-(phosphooxymethyl)pyrimidine <=> 4-Amino-5-hydroxymethyl-2-methylpyrimidine diphosphate. ATP + 4-Amino-2-methyl-5-(phosphooxymethyl)pyrimidine <=> ADP + 4-Amino-5-hydroxymethyl-2-methylpyrimidine diphosphate (R04509, EC 2.7.4.7). Catalysed by hydroxymethylpyrimidine/phosphomethylpyrimidine kinase: AD017_15810.
4. 4-Amino-5-hydroxymethyl-2-methylpyrimidine diphosphate + 4-Methyl-5-(2-phosphooxyethyl)thiazole <=> Thiamin monophosphate. 4-Amino-5-hydroxymethyl-2-methylpyrimidine diphosphate + 4-Methyl-5-(2-phosphooxyethyl)thiazole <=> Diphosphate + Thiamin monophosphate (R03223, EC 2.5.1.3). Catalysed by thiamine-phosphate pyrophosphorylase: AD017_15550.

## Reaction sequence 44
1. 3-Phospho-D-glycerate <=> 3-Phosphonooxypyruvate. 3-Phospho-D-glycerate + NAD+ <=> 3-Phosphonooxypyruvate + NADH + H+ (R01513, EC 1.1.1.95). Catalysed by D-3-phosphoglycerate dehydrogenase / 2-oxoglutarate reductase: AD017_19470, AD017_27560.
2. 3-Phosphonooxypyruvate <=> O-Phospho-L-serine. O-Phospho-L-serine + 2-Oxoglutarate <=> 3-Phosphonooxypyruvate + L-Glutamate (R04173, EC 2.6.1.52). Catalysed by phosphoserine aminotransferase: AD017_10540.
3. O-Phospho-L-serine <=> L-Serine. O-Phospho-L-serine + H2O <=> L-Serine + Orthophosphate (R00582, EC 3.1.3.3). Catalysed by phosphoserine phosphatase: AD017_07395.

## Reaction sequence 45
1. Dimethylallyl diphosphate + Isopentenyl diphosphate <=> Geranyl diphosphate. Dimethylallyl diphosphate + Isopentenyl diphosphate <=> Diphosphate + Geranyl diphosphate (R01658, EC 2.5.1.1). Catalysed by geranylgeranyl diphosphate synthase, type I: AD017_00160, AD017_02895.
2. Geranyl diphosphate + Isopentenyl diphosphate <=> trans,trans-Farnesyl diphosphate. Geranyl diphosphate + Isopentenyl diphosphate <=> Diphosphate + trans,trans-Farnesyl diphosphate (R02003, EC 2.5.1.10). Catalysed by geranylgeranyl diphosphate synthase, type I: AD017_00160, AD017_02895.
3. trans,trans-Farnesyl diphosphate + Isopentenyl diphosphate <=> Geranylgeranyl diphosphate. trans,trans-Farnesyl diphosphate + Isopentenyl diphosphate <=> Diphosphate + Geranylgeranyl diphosphate (R02061, EC 2.5.1.29). Catalysed by geranylgeranyl diphosphate synthase, type I: AD017_00160, AD017_02895.

## Reaction sequence 46
1. L-Glutamate <=> L-Glutamyl 5-phosphate. ATP + L-Glutamate <=> ADP + L-Glutamyl 5-phosphate (R00239, EC 2.7.2.11). Catalysed by glutamate 5-kinase: AD017_21125.
2. L-Glutamyl 5-phosphate <=> L-Glutamate 5-semialdehyde. L-Glutamate 5-semialdehyde + Orthophosphate + NADP+ <=> L-Glutamyl 5-phosphate + NADPH + H+ (R03313, EC 1.2.1.41). Catalysed by glutamate-5-semialdehyde dehydrogenase: AD017_08510.
3. L-Glutamate 5-semialdehyde <=> (S)-1-Pyrroline-5-carboxylate. L-Glutamate 5-semialdehyde <=> (S)-1-Pyrroline-5-carboxylate + H2O (R03314). Non-enzymatic.
4. (S)-1-Pyrroline-5-carboxylate <=> L-Proline. L-Proline + NADP+ <=> (S)-1-Pyrroline-5-carboxylate + NADPH + H+ (R01251, EC 1.5.1.2). Catalysed by pyrroline-5-carboxylate reductase: AD017_16475.

## Reaction sequence 47
1. Propanoyl-CoA <=> (S)-Methylmalonyl-CoA. ATP + Propanoyl-CoA + HCO3- <=> ADP + Orthophosphate + (S)-Methylmalonyl-CoA (R01859, EC 6.4.1.3). Catalysed by acetyl-CoA/propionyl-CoA/long-chain acyl-CoA carboxylase, biotin carboxylase, biotin carboxyl carrier protein: AD017_08165, AD017_17920; propionyl-CoA/long-chain acyl-CoA carboxylase carboxyl transferase subunit: AD017_17980; acyl-CoA carboxylase epsilon subunit: AD017_17975.
2. (S)-Methylmalonyl-CoA <=> (R)-Methylmalonyl-CoA. (R)-Methylmalonyl-CoA <=> (S)-Methylmalonyl-CoA (R02765, EC 5.1.99.1). Catalysed by methylmalonyl-CoA/ethylmalonyl-CoA epimerase: AD017_18930.
3. (R)-Methylmalonyl-CoA <=> Succinyl-CoA (R00833, EC 5.4.99.2). Catalysed by methylmalonyl-CoA mutase: AD017_28020, AD017_28025.

## Reaction sequence 48
1. Pyruvate + Thiamin diphosphate => 2-(alpha-Hydroxyethyl)thiamine diphosphate. Pyruvate + Thiamin diphosphate <=> 2-(alpha-Hydroxyethyl)thiamine diphosphate + CO2 (R00014, EC 1.2.4.1, 2.2.1.6). Catalysed by pyruvate dehydrogenase E1 component: AD017_03235, AD017_04945; acetolactate synthase I/II/III large subunit: AD017_00630, AD017_01535, AD017_03190, AD017_19455, AD017_29620; acetolactate synthase I/III small subunit: AD017_19460.
2. 2-(alpha-Hydroxyethyl)thiamine diphosphate + Enzyme N6-(lipoyl)lysine <=> [Dihydrolipoyllysine-residue acetyltransferase] S-acetyldihydrolipoyllysine + Thiamin diphosphate (R03270, EC 1.2.4.1). Catalysed by pyruvate dehydrogenase E1 component: AD017_03235, AD017_04945.
3. [Dihydrolipoyllysine-residue acetyltransferase] S-acetyldihydrolipoyllysine => Acetyl-CoA + Enzyme N6-(dihydrolipoyl)lysine. Acetyl-CoA + Enzyme N6-(dihydrolipoyl)lysine <=> CoA + [Dihydrolipoyllysine-residue acetyltransferase] S-acetyldihydrolipoyllysine (R02569, EC 2.3.1.12). Catalysed by pyruvate dehydrogenase E2 component (dihydrolipoyllysine-residue acetyltransferase): AD017_22720.
  Alternative to steps 1-3: Pyruvate <=> Acetyl-CoA. Pyruvate + CoA + NAD+ <=> Acetyl-CoA + CO2 + NADH + H+ (R00209, EC 1.2.1.104). Catalysed by pyruvate dehydrogenase E1 component: AD017_03235, AD017_04945; dihydrolipoyl dehydrogenase: AD017_22725, AD017_26600; pyruvate dehydrogenase E2 component (dihydrolipoyllysine-residue acetyltransferase): AD017_22720. Alternatively: 2 Reduced ferredoxin + Acetyl-CoA + CO2 + 2 H+ <=> 2 Oxidized ferredoxin + Pyruvate + CoA (R01196, EC 1.2.7.11). Catalysed by 2-oxoglutarate/2-oxoacid ferredoxin oxidoreductase subunit alpha: AD017_16820; 2-oxoglutarate/2-oxoacid ferredoxin oxidoreductase subunit beta: AD017_16815.
4. Enzyme N6-(dihydrolipoyl)lysine <=> Enzyme N6-(lipoyl)lysine. Reaction R07618 (AD017_22725, AD017_26600), as in step 6 of reaction sequence 2.

## Reaction sequence 49
1. Phosphatidylethanolamine <=> Phosphatidyl-N-methylethanolamine. S-Adenosyl-L-methionine + Phosphatidylethanolamine <=> S-Adenosyl-L-homocysteine + Phosphatidyl-N-methylethanolamine (R02056, EC 2.1.1.17). Catalysed by phosphatidylethanolamine/phosphatidyl-N-methylethanolamine N-methyltransferase: AD017_01840, AD017_05455, AD017_06540.
2. Phosphatidyl-N-methylethanolamine <=> Phosphatidyl-N-dimethylethanolamine. S-Adenosyl-L-methionine + Phosphatidyl-N-methylethanolamine <=> S-Adenosyl-L-homocysteine + Phosphatidyl-N-dimethylethanolamine (R03424, EC 2.1.1.71). Catalysed by phosphatidylethanolamine/phosphatidyl-N-methylethanolamine N-methyltransferase: AD017_01840, AD017_05455, AD017_06540.
3. Phosphatidyl-N-dimethylethanolamine <=> Phosphatidylcholine. S-Adenosyl-L-methionine + Phosphatidyl-N-dimethylethanolamine <=> S-Adenosyl-L-homocysteine + Phosphatidylcholine (R01320, EC 2.1.1.71). Catalysed by phosphatidylethanolamine/phosphatidyl-N-methylethanolamine N-methyltransferase: AD017_01840, AD017_05455, AD017_06540.

## Reaction sequence 50
1. Phosphatidate <=> CDP-diacylglycerol. CTP + Phosphatidate <=> Diphosphate + CDP-diacylglycerol (R01799, EC 2.7.7.41). Catalysed by phosphatidate cytidylyltransferase: AD017_05725.
2. CDP-diacylglycerol <=> Phosphatidylserine. CDP-diacylglycerol + L-Serine <=> CMP + Phosphatidylserine (R01800, EC 2.7.8.8). Catalysed by CDP-diacylglycerol---serine O-phosphatidyltransferase: AD017_15750.
3. Phosphatidylserine <=> Phosphatidylethanolamine. Phosphatidylserine <=> Phosphatidylethanolamine + CO2 (R02055, EC 4.1.1.65). Catalysed by phosphatidylserine decarboxylase: AD017_15745.

## Reaction sequence 51
1. Carbamoyl phosphate + L-Ornithine <=> L-Citrulline. Carbamoyl phosphate + L-Ornithine <=> Orthophosphate + L-Citrulline (R01398, EC 2.1.3.3). Catalysed by ornithine carbamoyltransferase: AD017_01075.
2. L-Citrulline + L-Aspartate <=> N-(L-Arginino)succinate. ATP + L-Citrulline + L-Aspartate <=> AMP + Diphosphate + N-(L-Arginino)succinate (R01954, EC 6.3.4.5). Catalysed by argininosuccinate synthase: AD017_17495.
3. N-(L-Arginino)succinate <=> L-Arginine + Fumarate. N-(L-Arginino)succinate <=> Fumarate + L-Arginine (R01086, EC 4.3.2.1). Catalysed by argininosuccinate lyase: AD017_01065.

## Reaction sequence 52
1. L-Arginine <=> L-Ornithine. L-Arginine + 2 H2O <=> L-Ornithine + CO2 + 2 Ammonia (R13308, EC 3.5.3.27). Catalysed by arginine dihydrolase: AD017_16430.
2. L-Ornithine <=> Putrescine. L-Ornithine <=> Putrescine + CO2 (R00670, EC 4.1.1.17). Catalysed by ornithine decarboxylase: AD017_26345.

The pathway described above: Metabolic pathways - Pseudonocardia sp. EC080619-01
KEGG pathway pecq01100
